One subsystem of Shen2019 (dwgoblue/SCOOTI), a genome-scale metabolic model of Homo sapiens: 9 reactions and 1 gene.

1. 3'-nucleotidase (AMP), lysosome, EC 3.1.3.6
   3'-AMP + H2O → Adenosine + Phosphate  (lysosome)
   Genes: ACP2

2. 5'-nucleotidase (UMP), lysosome, EC 3.1.3.5
   H2O + UMP → Phosphate + Uridine  (lysosome)
   Genes: ACP2

3. 5'-nucleotidase (dCMP), lysosomal, EC 3.1.3.5, 3.1.3.89
   dCMP + H2O → Deoxycytidine + Phosphate  (lysosome)
   Genes: ACP2

4. 5'-nucleotidase (CMP), lysosome, EC 3.1.3.5, 3.1.3.91
   CMP + H2O → Cytidine + Phosphate  (lysosome)
   Genes: ACP2

5. 5'-nucleotidase (dTMP), lysosomal, EC 3.1.3.35, 3.1.3.5, 3.1.3.89
   dTMP + H2O → Phosphate + Thymidine  (lysosome)
   Genes: ACP2

6. 5'-nucleotidase (dAMP), lysosome, EC 3.1.3.5, 3.1.3.89
   dAMP + H2O → Deoxyadenosine + Phosphate  (lysosome)
   Genes: ACP2

7. 5'-nucleotidase (AMP), lysosome, EC 3.1.3.5
   AMP + H2O → Adenosine + Phosphate  (lysosome)
   Genes: ACP2

8. 5'-nucleotidase (dGMP), lysosomal, EC 3.1.3.5, 3.1.3.89
   dGMP + H2O → Deoxyguanosine + Phosphate  (lysosome)
   Genes: ACP2

9. 5'-nucleotidase (GMP), lysosome, EC 3.1.3.5
   GMP + H2O → Guanosine + Phosphate  (lysosome)
   Genes: ACP2

Subsystem: Nucleic acid degradation